One subsystem of SRR9222129.asm1 (Gibbons-Lab/2021_microbiome_course_data), a genome-scale metabolic model of an organism or community that the file does not name: 12 reactions and 9 genes.
The model file names no subsystems; reactions are grouped by the subsystem or pathway that their identifiers have in BiGG, VMH, KEGG or MetaCyc, so a group may be only a fragment of its pathway.

- H2O + Two linked disacharide pentapeptide and tripeptide murein units (uncrosslinked, middle of chain) → D-Alanine + Two linked disacharide tetrapeptide and tripeptide murein units (uncrosslinked, middle of chain) in the periplasm. Murein D,D-carboxypeptidase (murein5p3p) (periplasm) (EC 3.4.16.4), encoded by k141_3_92 or k141_72_34 or k141_72_35 or k141_78_88.
- H2O + Two linked disacharide tetrapeptide and tripeptide murein units (uncrosslinked, middle of chain) → D-Alanine + Two linked disacharide tripeptide murein units (uncrosslinked, middle of chain) in the periplasm. Murein L,D-carboxypeptidase (murein4p3p) (periplasm) (EC 3.4.17.13), no gene assigned.
- 2 Undecaprenyl-diphospho-N-acetylmuramoyl-(N-acetylglucosamine)-L-ala-D-glu-meso-2,6-diaminopimeloyl-D-ala-D-ala [cytosol] → 2 H+ [cytosol] + Two linked disacharide pentapeptide murein units (uncrosslinked, middle of chain) [periplasm] + 2 Undecaprenyl diphosphate [cytosol]. Murein polymerizing transglycosylase, encoded by k141_29_111 or k141_74_111 or k141_74_133 or (k141_29_111 and k141_44_65) or (k141_29_111 and k141_74_111) or (k141_29_111 and k141_74_133).
- Two linked disacharide pentapeptide murein units (uncrosslinked, middle of chain) → D-Alanine + Two disacharide linked murein units, pentapeptide crosslinked tetrapeptide (A2pm->D-ala) (middle of chain) in the periplasm. Murein crosslinking transpeptidase 1A:(A2pm->D-ala) (periplasm), encoded by k141_3_67 or k141_74_111 or k141_74_133 or (k141_3_67 and k141_74_111).
- H2O + Two disacharide linked murein units, pentapeptide crosslinked tetrapeptide (A2pm->D-ala) (middle of chain) → D-Alanine + Two disacharide linked murein units, tetrapeptide corsslinked tetrapeptide (A2pm->D-ala) (middle of chain) in the periplasm. Murein D,D-carboxypeptidase (murein5px4p) (periplasm) (EC 3.4.16.4), encoded by k141_3_92 or k141_72_34 or k141_72_35 or k141_78_88.
- Two linked disacharide pentapeptide murein units (uncrosslinked, middle of chain) → D-Alanyl-D-alanine + Two disacharide linked murein units, pentapeptide corsslinked tripeptide (A2pm->A2pm) (middle of chain) in the periplasm. Murein crosslinking transpeptidase 1B:(A2pm->A2pm) (periplasm), encoded by k141_74_111 or k141_74_133.
- H2O + Two linked disacharide pentapeptide murein units (uncrosslinked, middle of chain) → D-Alanine + Two linked disacharide pentapeptide and tetrapeptide murein units (uncrosslinked, middle of chain) in the periplasm. Murein D,D-carboxypeptidase (murein5p5p) (periplasm) (EC 3.4.16.4), encoded by k141_3_92 or k141_72_34 or k141_72_35 or k141_78_88.
- H2O + Two linked disacharide pentapeptide and tetrapeptide murein units (uncrosslinked, middle of chain) → D-Alanine + Two linked disacharide tetrapeptide murein units (uncrosslinked, middle of chain) in the periplasm. Murein D,D-carboxypeptidase (murein5p4p) (periplasm) (EC 3.4.16.4), encoded by k141_3_92 or k141_72_34 or k141_72_35 or k141_78_88.
- H2O + Two linked disacharide tetrapeptide murein units (uncrosslinked, middle of chain) → D-Alanine + Two linked disacharide tetrapeptide and tripeptide murein units (uncrosslinked, middle of chain) in the periplasm. Murein L,D-carboxypeptidase (murein4p4p) (periplasm) (EC 3.4.17.13), no gene assigned.
- Two linked disacharide pentapeptide murein units (uncrosslinked, middle of chain) [periplasm] + Undecaprenyl-diphospho-N-acetylmuramoyl-(N-acetylglucosamine)-L-ala-D-glu-meso-2,6-diaminopimeloyl-D-ala-D-ala [cytosol] → H+ [cytosol] + Three linked disacharide pentapeptide murein units (uncrosslinked, middle of chain) [periplasm] + Undecaprenyl diphosphate [cytosol]. Murein polymerizing transglycosylase 2 (three linked units), encoded by k141_29_111 or k141_74_111 or k141_74_133 or (k141_29_111 and k141_44_65) or (k141_29_111 and k141_74_111) or (k141_29_111 and k141_74_133).
- Three linked disacharide pentapeptide murein units (uncrosslinked, middle of chain) → 2 D-Alanine + Three disacharide linked murein units (pentapeptide crosslinked tetrapeptide (A2pm->D-ala) tetrapeptide corsslinked tetrapeptide (A2pm->D-ala)) (middle of chain) in the periplasm. Murein crosslinking transpeptidase 1A:(A2pm->D-ala) (periplasm), encoded by k141_3_67 or k141_74_111 or k141_74_133 or (k141_3_67 and k141_74_111).
- H2O + Three disacharide linked murein units (pentapeptide crosslinked tetrapeptide (A2pm->D-ala) tetrapeptide corsslinked tetrapeptide (A2pm->D-ala)) (middle of chain) → D-Alanine + Three disacharide linked murein units (tetrapeptide crosslinked tetrapeptide (A2pm->D-ala) & tetrapeptide corsslinked tetrapeptide (A2pm->D-ala)) (middle of chain) in the periplasm. Murein D,D-carboxypeptidase (murein5px4px4p) (periplasm) (EC 3.4.16.4), encoded by k141_3_92 or k141_72_34 or k141_72_35 or k141_78_88.

Genes: k141_3_67, k141_74_111, k141_74_133, k141_3_92, k141_72_34, k141_72_35, k141_78_88, k141_29_111, k141_44_65

Subsystem: Murein Biosynthesis